One subsystem of S1SBMLmodel (csiharath/Mitocore_Calpainopathy), a genome-scale metabolic model of Homo sapiens: 3 reactions and 4 genes.

- 3 Oxygen + 5 H + 3 NADPH + Heme => 3 H2O + 3 NADP + Biliverdin + CO + Fe2 in the cytosol. HOXG Heme + 3 NADPH + 3 Oxygen --> Globin + Biliverdin + CO + Fe2+ + 3 NADP + 3 H2O (EC 1.14.99.3), encoded by HMOX1 or HMOX2.
- H + NADPH + Biliverdin => NADP + Bilirubin in the cytosol. BILIRED Biliverdin + NADPH + H+ --> Bilirubin + NADP+ (EC 1.3.1.24), encoded by BLVRB.
- H + NADH + Biliverdin => NAD + Bilirubin in the cytosol. BILIRED2 MitoCore Biliverdin + NADH + H+ --> Bilirubin + NAD+ (EC 1.3.1.24), encoded by BLVRA.

Genes: HMOX1, HMOX2, BLVRB, BLVRA

Subsystem: Haem Degradation